salinosporamide A biosynthesis in an organism or community that the file does not name
Subsystem of ecoli_k12_genome (kshitijtandon/fisabio-gapseq-workshop), a genome-scale metabolic model of an organism or community that the file does not name. It holds 12 reactions and 6 genes.

1. Adenosine:phosphate alpha-D-ribosyltransferase (rxn01138_c0), EC 2.4.2.1
   Phosphate + Adenosine <=> Adenine + Ribose 1-phosphate  (cytosol)
   Genes: NP_416902.1 or NP_417084.1 or NP_418801.1

2. Deoxyadenosine:orthophosphate ribosyltransferase (rxn01859_c0), EC 2.4.2.1
   Phosphate + Deoxyadenosine <=> Adenine + deoxyribose-1-phosphate  (cytosol)
   Genes: NP_416902.1 or NP_417084.1 or NP_418801.1

3. Deoxyguanosine:orthophosphate ribosyltransferase (rxn01446_c0), EC 2.4.2.1
   Phosphate + Deoxyguanosine <=> Guanine + deoxyribose-1-phosphate  (cytosol)
   Genes: NP_416902.1 or NP_417084.1 or NP_418799.1 or NP_418801.1

4. guanosine:phosphate alpha-D-ribosyltransferase (rxn01548_c0), EC 2.4.2.1
   Phosphate + Guanosine <=> Ribose 1-phosphate + Guanine  (cytosol)
   Genes: NP_416902.1 or NP_417084.1 or NP_418801.1

5. inosine:phosphate alpha-D-ribosyltransferase (rxn01358_c0), EC 2.4.2.1
   Phosphate + Inosine <=> Ribose 1-phosphate + HYXN  (cytosol)
   Genes: NP_416902.1 or NP_417084.1 or NP_418801.1

6. Deoxyinosine:orthophosphate ribosyltransferase (rxn01985_c0), EC 2.4.2.1
   Phosphate + Deoxyinosine <=> HYXN + deoxyribose-1-phosphate  (cytosol)
   Genes: NP_416902.1 or NP_417084.1 or NP_418799.1 or NP_418801.1

7. deoxyuridine:orthophosphate 2-deoxy-D-ribosyltransferase (rxn01799_c0), EC 2.4.2.1
   Phosphate + Deoxyuridine <=> Uracil + deoxyribose-1-phosphate  (cytosol)
   Genes: NP_416902.1 or NP_417084.1 or NP_418799.1 or NP_418801.1

8. purine-nucleoside:phosphate ribosyltransferase (rxn01684_c0), EC 2.4.2.1
   Phosphate + Nebularine <=> Ribose 1-phosphate + Purine  (cytosol)
   Genes: NP_416902.1 or NP_417084.1 or NP_418801.1

9. Chorismate pyruvatemutase (rxn01256_c0), EC 5.4.99.5
   Chorismate => Prephenate  (cytosol)
   Genes: NP_417090.1 or NP_417091.1

10. N-Ribosylnicotinamide:orthophosphate ribosyltransferase (rxn01646_c0), EC 2.4.2.1
   Phosphate + N-Ribosylnicotinamide => H+ + Ribose 1-phosphate + Nicotinamide  (cytosol)
   Genes: NP_416902.1 or NP_417084.1 or NP_418801.1

11. Nicotinate D-ribonucleoside:orthophosphate ribosyltransferase (rxn01647_c0), EC 2.4.2.1
   Phosphate + Nicotinate D-ribonucleoside => H+ + Ribose 1-phosphate + Niacin  (cytosol)
   Genes: NP_416902.1 or NP_417084.1 or NP_418801.1

12. Xanthosine:orthophosphate ribosyltransferase (rxn01649_c0), EC 2.4.2.1
   Phosphate + Xanthosine => Ribose 1-phosphate + XAN  (cytosol)
   Genes: NP_416902.1 or NP_417084.1 or NP_418801.1